One subsystem of AGORA2 Enterococcus faecium UC7251, a genome-scale metabolic model of Enterococcus faecium UC7251, version 2.01: 3 reactions and 5 genes.

1. Biotin-amide amidohydrolase
   Biotin amide + H2O <=> Biotin + Ammonium  (cytosol)
   Genes: L234_RS12555

2. biotin-carboxyl-carrier-protein:carbon-dioxide ligase (ADP-forming)
   Holocarboxylase (biotin covalent bound to Lys residue of apoC) + ATP + Bicarbonate => ADP + Carboxybiotin-carboxyl-carrier protein + H+ + phosphate  (cytosol)
   Genes: (L234_RS12285 and L234_RS08910 and unknown gene and L234_RS12295) or WP_002302886.1

3. Biotinidase (Biotin), EC 3.5.1.12
   Biocytin + H2O => Biotin + L-lysine  (cytosol)
   Genes: L234_RS12555

Subsystem: Biotin metabolism